Thiamine Pyrophosphate Biosynthesis (SMP0470281)

Organism: Stenotrophomonas maltophilia K279a
Category: Metabolite Pathway / Metabolic
Propagated by homology from SMP0002042

Description
The biosynthesis of thiamin begins with a PRPP being degraded by reacting with a water molecule and an L-glutamine through a amidophosphoribosyl transferase resulting in the release of an L-glutamate, a diphosphate and a 5-phospho-beta-d-ribosylamine(PRA). The latter compound, PRA, is further degrade through a phosphoribosylamine glycine ligase by reacting with a glycine and an ATP. This reaction results in the release of a hydrogen ion, an ADP, a phosphate and a N1-(5-phospho-beta-d-ribosyl)glycinamide(GAR). GAR can be metabolized by two different phosphoribosylglycinamide formyltransferase. GAR reacts with a N10-formyl tetrahydrofolate, in this case 10-formyl-tetrahydrofolate mono-L-glutamate, through a phosphoribosylglycinamide formyltransferase 1 resulting in the release of a hydroge ion, a tetrahydrofolate and a N2-formyl-N1-(5-phospho-Beta-D-ribosyl)glycinamide(FGAR). On the other hand, GAR can react with a formate and an ATP molecule through a phosphoribosylglycinamide formyltransferase 2 resulting in a release of a ADP, a phosphate, a hydrogen ion and a FGAR. The FGAR compound gets degraded by interacting with a water molecule, an L-glutamine and an ATP molecule thorugh a phosphoribosylformylglycinamide synthase resulting in the release of a L-glutamate, a phosphate, an ADP molecule, a hydrogen ion and a 2-(formamido)-N1-(5-phopho-Beta-D-ribosyl)acetamidine (FGAM). This compound is further degraded by reacting with an ATP molecule through a phosphoribosylformylglycinamide cyclo-ligase resulting in the release of a phosphate, an ADP, a hydrogen ion and a 5-amino-1-(5-phospho-beta-d-ribosyl)imidazole (AIR). The AIR molecule is degraded by reacting with a S-adenosyl-L-methionine through a HMP-P synthase resulting in the release of 3 hydrogen ions, a carbon monoxide, a formate molecule, L-methionine, 5'-deoxyadenosine and 4- amino-2-methyl-5-phophomethylpyrimidine (HMP-P). This resulting compound is phosphorylated thorugh a ATP driven phosphohydroxymethylpyrimidine kinase resulting in the release of an ADP and 4-amino-2-methyl-5-diphosphomethylpyrimidine (HMP-PP). The resulting compound interacts with a thiazole tautomer and 2 hydrogen ion through a Thiamine phosphate synthase resulting in the release of a pyrophosphate, a carbon dioxide molecule and Thiamin phosphate. This compound is phosphorylated through an ATP driven thiamin monophosphate kinase resulting in a release of an ADP and a thiamin diphosphate.